One subsystem of AGORA2 Salmonella enterica subsp enterica serovar Enteritidis str 607308 16, a genome-scale metabolic model of Salmonella enterica subsp enterica serovar Enteritidis str 607308 16, version 2.01: 75 reactions and 42 genes.

1. 2,3-Cyclic UMP 3-nucleotidohydrolase, EC 3.1.4.16
   2,3-cyclic UMP(1-) + H2O → 3-UMP(2-) + H+  (cytosol)
   Genes: SEEE0816_RS41520

2. 2,3-Cyclic CMP 3-nucleotidohydrolase, EC 3.1.4.16
   2,3-Cyclic CMP + H2O → 3-cmp + H+  (cytosol)
   Genes: SEEE0816_RS41520

3. 2,3-Cyclic AMP 3-nucleotidohydrolase, EC 3.1.4.16
   2,3-Cyclic AMP + H2O → 3-AMP(2-) + H+  (cytosol)
   Genes: SEEE0816_RS41520

4. 2,3-Cyclic GMP 3-nucleotidohydrolase, EC 3.1.4.16
   2,3-Cyclic GMP + H2O → 3-GMP + H+  (cytosol)
   Genes: SEEE0816_RS41520

5. Adenylate Kinase, EC 2.7.4.3
   AMP + ATP ⇌ 2 ADP  (cytosol)
   Genes: 887068.3.2375_17.peg

6. adenylate kinase (Inorganic triphosphate), EC 2.7.4.3
   AMP + triphosphate(5-) ⇌ ADP + Diphosphate  (cytosol)
   Genes: SEEE0816_RS35580

7. Adentylate Kinase (GTP), EC 2.7.4.10, 2.7.4.4
   AMP + GTP ⇌ ADP + GDP  (cytosol)
   Genes: 887068.3.2375_17.peg

8. Adenylate Cyclase, EC 4.6.1.1
   ATP → 3,5-cyclic AMP(1-) + Diphosphate  (cytosol)
   Genes: (SEEE0816_RS42445 or SEEE0816_RS27660) or (SEEE0816_RS27660 or SEEE0816_RS42445)

9. ADPribose Diphosphatase, EC 3.6.1.13
   ADPribose + H2O → AMP + 2 H+ + alpha-D-Ribose 5-phosphate  (cytosol)
   Genes: SEEE0816_RS42525

10. AMP nucleosidase, EC 3.2.2.4
   AMP + H2O → Adenine + alpha-D-Ribose 5-phosphate  (cytosol)
   Genes: SEEE0816_RS43735

11. Purine-Nucleoside Phosphorylase (Adenosine), EC 2.4.2.1
   Adenosine + phosphate ⇌ Adenine + alpha-D-Ribose 1-phosphate  (cytosol)
   Genes: SEEE0816_RS38365 or SEEE0816_RS28945

12. Purine-Nucleoside Phosphorylase (Xanthosine), EC 2.4.2.-, 2.4.2.1
   phosphate + xanthosine ⇌ alpha-D-Ribose 1-phosphate + Xanthine  (cytosol)
   Genes: SEEE0816_RS38365 or SEEE0816_RS28945

13. Ap4A hydrolase, EC 3.6.1.41
   P(1),P(4)-bis(5-adenosyl) tetraphosphate(4-) + H2O → 2 ADP + 2 H+  (cytosol)
   Genes: SEEE0816_RS31940

14. 3, 5-Bisphosphate Nucleotidase, EC 3.1.3.7, 3.1.3.97
   H2O + adenosine 3,5-bismonophosphate(4-) → AMP + phosphate  (cytosol)
   Genes: SEEE0816_RS41525

15. ATPcytidine 5-Phosphotransferase, EC 2.7.1.213, 2.7.1.48
   ATP + Cytidine → ADP + CMP + H+  (cytosol)
   Genes: SEEE0816_RS34115

16. cytidine kinase (GTP), EC 2.7.1.213, 2.7.1.48
   Cytidine + GTP → CMP + GDP + H+  (cytosol)
   Genes: SEEE0816_RS34115

17. Cytidylate Kinase (CMP), EC 2.7.4.14, 2.7.4.25
   ATP + CMP ⇌ ADP + CDP  (cytosol)
   Genes: SEEE0816_RS46005

18. adenylate kinase (CTP)
   AMP + CTP ⇌ ADP + CDP  (cytosol)
   Genes: 887068.3.2375_17.peg

19. Nucleoside-Diphosphate Kinase (ATP:CDP), EC 2.7.4.6
   ATP + CDP ⇌ ADP + CTP  (cytosol)
   Genes: SEEE0816_RS26050

20. dCTP deaminase, EC 3.5.4.13
   CTP + H2O + H+ → Ammonium + UTP  (cytosol)
   Genes: SEEE0816_RS34110

21. CTP Synthase (NH3), EC 6.3.4.2
   ATP + Ammonium + UTP → ADP + CTP + 2 H+ + phosphate  (cytosol)
   Genes: SEEE0816_RS27265

22. ribonucleoside-triphosphate reductase (CTP), EC 1.17.4.2
   CTP + Reduced thioredoxin → dCTP + H2O + Oxidized thioredoxin  (cytosol)
   Genes: SEEE0816_RS41665

23. adenylate kinase (dCTP)
   AMP + dCTP ⇌ ADP + dCDP  (cytosol)
   Genes: 887068.3.2375_17.peg

24. Cytidylate Kinase (dCMP), EC 2.7.4.13, 2.7.4.14, 2.7.4.25
   ATP + dCMP ⇌ ADP + dCDP  (cytosol)
   Genes: SEEE0816_RS46005

25. Nucleoside-Diphosphate Kinase (ATP:dCDP), EC 2.7.4.6
   ATP + dCDP ⇌ ADP + dCTP  (cytosol)
   Genes: SEEE0816_RS26050

26. dCTP deaminase, EC 3.5.4.13
   dCTP + H2O + H+ → dUTP + Ammonium  (cytosol)
   Genes: SEEE0816_RS34110

27. adenylate kinase (dUTP)
   AMP + dUTP ⇌ ADP + dUDP  (cytosol)
   Genes: 887068.3.2375_17.peg

28. Nucleoside-Diphosphate Kinase (ATP:dUDP), EC 2.7.4.6
   ATP + dUDP ⇌ ADP + dUTP  (cytosol)
   Genes: SEEE0816_RS26050

29. UTPcytidine 5-phosphotransferase, EC 2.7.1.48
   Cytidine + UTP → CMP + H+ + UDP  (cytosol)
   Genes: SEEE0816_RS34115

30. Nucleoside-Diphosphate Kinase (ATP:UDP), EC 2.7.4.6
   ATP + UDP ⇌ ADP + UTP  (cytosol)
   Genes: 887068.3.310_16.peg

31. ribonucleoside-triphosphate reductase (UTP), EC 1.17.4.2
   Reduced thioredoxin + UTP → dUTP + H2O + Oxidized thioredoxin  (cytosol)
   Genes: SEEE0816_RS41665

32. Uridine triphosphate:AMP phosphotransferase, EC 2.7.4.10
   AMP + UTP ⇌ ADP + UDP  (cytosol)
   Genes: 887068.3.2375_17.peg

33. Ribonucleoside-Diphosphate Reductase (CDP), EC 1.17.4.1
   CDP + Reduced thioredoxin → dCDP + H2O + Oxidized thioredoxin  (cytosol)
   Genes: SEEE0816_RS29625 or (SEEE0816_RS46210 and SEEE0816_RS46220 and SEEE0816_RS46215) or SEEE0816_RS29620

34. Deoxyguanylate Kinase (dGMP:ATP), EC 2.7.4.12, 2.7.4.13, 2.7.4.8
   ATP + dGMP ⇌ ADP + dGDP  (cytosol)
   Genes: SEEE0816_RS29265

35. adenylate kinase (dGTP)
   AMP + dGTP ⇌ ADP + dGDP  (cytosol)
   Genes: 887068.3.2375_17.peg

36. Nucleoside-Diphosphate Kinase (ATP:dGDP), EC 2.7.4.6
   ATP + dGDP ⇌ ADP + dGTP  (cytosol)
   Genes: SEEE0816_RS26050

37. Deoxyuridine Kinase (ATP:Deoxyuridine), EC 2.7.1.145, 2.7.1.21
   ATP + Deoxyuridine → ADP + dUMP + H+  (cytosol)
   Genes: SEEE0816_RS41920

38. Thymidylate Synthase, EC 2.1.1.45
   dUMP + 5,10-Methylenetetrahydrofolate → 7,8-Dihydrofolate + dTMP  (cytosol)
   Genes: 887068.3.3205_20.peg

39. DTMP Kinase, EC 2.7.4.12, 2.7.4.13, 2.7.4.9
   ATP + dTMP → ADP + dTDP  (cytosol)
   Genes: SEEE0816_RS36890

40. adenylate kinase (dTTP)
   AMP + dTTP ⇌ ADP + dTDP  (cytosol)
   Genes: 887068.3.2375_17.peg

41. Nucleoside-Diphosphate Kinase (ATP:dTDP), EC 2.7.4.6
   ATP + dTDP ⇌ ADP + dTTP  (cytosol)
   Genes: SEEE0816_RS26050

42. Deoxyuridine Phosphorylase, EC 2.4.2.1, 2.4.2.2, 2.4.2.3, 2.4.2.4
   Deoxyuridine + phosphate ⇌ 2-Deoxy-D-ribose 1-phosphate + uracil  (cytosol)
   Genes: SEEE0816_RS38365

43. guanosine-5-triphosphate,3-diphosphate diphosphatase, EC 3.6.1.40
   Guanosine 3-diphosphate 5-triphosphate + H2O → H+ + phosphate + Guanosine 3,5-bis(diphosphate)  (cytosol)
   Genes: SEEE0816_RS27785

44. guanosine-3,5-bis(diphosphate) 3-diphosphatase, EC 3.1.7.2
   H2O + Guanosine 3,5-bis(diphosphate) → GDP + Diphosphate  (cytosol)
   Genes: SEEE0816_RS27310 or SEEE0816_RS29255

45. Inosine hydrolase, EC 3.2.2.8
   H2O + Inosine → Hypoxanthine + D-ribose  (cytosol)
   Genes: SEEE0816_RS38750

46. Nucleoside-Diphosphate Kinase (ATP:GDP), EC 2.7.4.6
   ATP + GDP ⇌ ADP + GTP  (cytosol)
   Genes: SEEE0816_RS26050

47. 5-Nucleotidase (dAMP), EC 3.1.3.5, 3.1.3.89
   dAMP(2-) + H2O → 2-deoxyadenosine + phosphate  (cytosol)
   Genes: SEEE0816_RS28190 or SEEE0816_RS38655

48. Deoxyadenosine Deaminase, EC 3.5.4.4
   2-deoxyadenosine + H2O + H+ → Deoxyinosine + Ammonium  (cytosol)
   Genes: SEEE0816_RS37770

49. 5-Nucleotidase (AMP), EC 3.1.3.5
   AMP + H2O → Adenosine + phosphate  (cytosol)
   Genes: SEEE0816_RS38655 or SEEE0816_RS28190

50. 5-Nucleotidase (dGMP), EC 3.1.3.5, 3.1.3.89
   dGMP + H2O → Deoxyguanosine + phosphate  (cytosol)
   Genes: SEEE0816_RS28190 or SEEE0816_RS38655

51. Ribonucleoside-Diphosphate Reductase (ADP), EC 1.17.4.1
   ADP + Reduced thioredoxin → dADP + H2O + Oxidized thioredoxin  (cytosol)
   Genes: SEEE0816_RS29625 or (SEEE0816_RS46210 and SEEE0816_RS46220 and SEEE0816_RS46215) or SEEE0816_RS29620

52. adenylate kinase (dATP)
   AMP + dATP ⇌ ADP + dADP  (cytosol)
   Genes: 887068.3.2375_17.peg

53. guanylate kinase (GMPdATP), EC 2.7.4.8
   dATP + GMP ⇌ dADP + GDP  (cytosol)
   Genes: SEEE0816_RS29265

54. Nucleoside-Diphosphate Kinase (ATP:dADP), EC 2.7.4.6
   ATP + dADP ⇌ ADP + dATP  (cytosol)
   Genes: SEEE0816_RS26050

55. ATP:AMP Phosphotransferase Ec:2.7.4.11
   ATP + dAMP(2-) ⇌ ADP + dADP  (cytosol)
   Genes: SEEE0816_RS35580

56. Ribonucleoside-Diphosphate Reductase (GDP), EC 1.17.4.1
   GDP + Reduced thioredoxin → dGDP + H2O + Oxidized thioredoxin  (cytosol)
   Genes: SEEE0816_RS29625 or (SEEE0816_RS46210 and SEEE0816_RS46220 and SEEE0816_RS46215) or SEEE0816_RS29620

57. Ribonucleoside-Diphosphate Reductase (UDP), EC 1.17.4.1
   Reduced thioredoxin + UDP → dUDP + H2O + Oxidized thioredoxin  (cytosol)
   Genes: SEEE0816_RS29625 or (SEEE0816_RS46215 and SEEE0816_RS46210 and SEEE0816_RS46220) or SEEE0816_RS29620

58. ribonucleoside-triphosphate reductase (ATP), EC 1.17.4.2
   ATP + Reduced thioredoxin → dATP + H2O + Oxidized thioredoxin  (cytosol)
   Genes: SEEE0816_RS41665

59. ribonucleoside-triphosphate reductase (GTP), EC 1.17.4.2
   GTP + Reduced thioredoxin → dGTP + H2O + Oxidized thioredoxin  (cytosol)
   Genes: SEEE0816_RS41665

60. Sulfate Adenylyltransferase, EC 2.7.7.4
   ATP + H+ + sulfate → 5-adenylyl sulfate(2-) + Diphosphate  (cytosol)
   Genes: 887068.3.556_9.peg or 887068.3.557_10.peg

61. Adenylyl-Sulfate Kinase, EC 2.7.1.25
   5-adenylyl sulfate(2-) + ATP → ADP + H+ + Phosphoadenosine phosphosulfate  (cytosol)
   Genes: 887068.3.555.peg

62. Thymidine Kinase (ATP:Thymidine), EC 2.7.1.145, 2.7.1.21
   ATP + Thymidine → ADP + dTMP + H+  (cytosol)
   Genes: SEEE0816_RS41920

63. uridylate kinase (UMP), EC 2.7.4.22
   ATP + UMP → ADP + UDP  (cytosol)

64. Adenylosuccinate Synthase, EC 6.3.4.4
   L-aspartate + GTP + IMP → N6-(1,2-Dicarboxyethyl)-AMP + GDP + 2 H+ + phosphate  (cytosol)
   Genes: 887068.3.3631.peg

65. ITPcytidine 5-phosphotransferase, EC 2.7.4.14
   Cytidine + ITP(3-) → CMP + H+ + IDP(3-)  (cytosol)
   Genes: SEEE0816_RS46005

66. Nucleoside-Diphosphate Kinase (ATP:IDP), EC 2.7.4.6
   ATP + IDP(3-) ⇌ ADP + ITP(3-)  (cytosol)
   Genes: SEEE0816_RS26050

67. Guanylate Kinase (GMP:ATP), EC 2.7.4.8
   ATP + GMP ⇌ ADP + GDP  (cytosol)
   Genes: SEEE0816_RS29265

68. GMP Reductase, EC 1.7.1.7
   GMP + 2 H+ + NADPH → IMP + NADP+ + Ammonium  (cytosol)
   Genes: 887068.3.1525.peg

69. IMP Dehydrogenase, EC 1.1.1.205
   H2O + IMP + NAD+ → H+ + NADH + Xanthosine 5-phosphate  (cytosol)
   Genes: 887068.3.3812_19.peg

70. GMP Synthase, EC 6.3.5.2
   ATP + L-glutamine + H2O + Xanthosine 5-phosphate → AMP + L-glutamate + GMP + 2 H+ + Diphosphate  (cytosol)
   Genes: 887068.3.3813_17.peg

71. 5-Nucleotidase (GMP), EC 3.1.3.5
   GMP + H2O → Guanosine + phosphate  (cytosol)
   Genes: SEEE0816_RS38655 or SEEE0816_RS28190

72. Guanosine ribohydrolase, EC 3.2.2.1
   Guanosine + H2O → Guanine + D-ribose  (cytosol)
   Genes: SEEE0816_RS38750

73. guanosine kinase, EC 2.7.1.73
   ATP + Guanosine → ADP + GMP + H+  (cytosol)
   Genes: SEEE0816_RS35565

74. 5-Nucleotidase (XMP), EC 3.1.3.5
   H2O + Xanthosine 5-phosphate → phosphate + xanthosine  (cytosol)
   Genes: SEEE0816_RS28190 or SEEE0816_RS38655

75. Xanthosine hydrolase, EC 3.2.2.8
   H2O + xanthosine → D-ribose + Xanthine  (cytosol)
   Genes: SEEE0816_RS38750

Subsystem: Nucleotide interconversion